One subsystem of Escherichia_29 (cgj-tang/MAMBO_MCMC_run), a genome-scale metabolic model of Escherichia coli MS 115-1: 19 reactions and 21 genes.
The model file names no subsystems; reactions are grouped by the subsystem or pathway that their identifiers have in BiGG, VMH, KEGG or MetaCyc, so a group may be only a fragment of its pathway.

1. acetyl CoA L serine O acetyltransferase, EC 2.3.1.30
   Acetyl-CoA + L-Serine → CoA + O-Acetyl-L-serine  (cytosol_0)
   Genes: (fig|749537.3.peg.3348) or (fig|749537.3.peg.3745)

2. O3 acetyl L serine hydrogen sulfide 2 amino 2 carboxyethyltransferase, EC 2.5.1.47, 2.5.1.65
   H2S + O-Acetyl-L-serine → Acetate + L-Cysteine  (cytosol_0)
   Genes: (fig|749537.3.peg.4715) or (fig|749537.3.peg.4722)

3. O-Acetyl-L-homoserine succinate-lyase (adding cysteine), EC 2.5.1.48
   L-Cysteine + O-Acetyl-L-homoserine ⇌ Acetate + H+ + Cystathionine  (cytosol_0)
   Genes: fig|749537.3.peg.824

4. L Cysteine hydrogen sulfide lyase deaminating pyruvate forming, EC 4.1.99.1, 4.4.1.1, 4.4.1.28
   H2O + L-Cysteine → NH3 + Pyruvate + H+ + H2S  (cytosol_0)
   Genes: (fig|749537.3.peg.1790) or (fig|749537.3.peg.707)

5. 3-Mercaptopyruvate:cyanide sulfurtransferase, EC 2.8.1.2
   Sulfite + Mercaptopyruvate ⇌ Pyruvate + H2S2O3  (cytosol_0)
   Genes: fig|749537.3.peg.3518

6. 3-sulfolactate bisulfite-lyase, EC 4.4.1.24
   3-Sulfolactate ⇌ Pyruvate + Sulfite  (cytosol_0)
   Genes: fig|749537.3.peg.1726

7. 5 Methyltetrahydropteroyltri L glutamate L homocysteine S methyltransferase, EC 2.1.1.14
   Homocysteine + 5-Methyltetrahydropteroyltri-L-glutamate ⇌ L-Methionine + Tetrahydropteroyltri-L-glutamate  (cytosol_0)
   Genes: fig|749537.3.peg.3376

8. ATP L methionine S adenosyltransferase, EC 2.5.1.6
   H2O + ATP + L-Methionine → Phosphate + PPi + S-Adenosyl-L-methionine + H+  (cytosol_0)
   Genes: fig|749537.3.peg.4663

9. S adenosyl L methionine carboxy lyase 5 deoxy 5 adenosyl3 aminopropylmethylsulfonium forming, EC 4.1.1.50
   S-Adenosyl-L-methionine + H+ → CO2 + S-Adenosylmethioninamine  (cytosol_0)
   Genes: fig|749537.3.peg.3218

10. S-Adenosylmethioninamine:putrescine 3-aminopropyltransferase, EC 2.5.1.16
   Putrescine + S-Adenosylmethioninamine → H+ + 5-Methylthioadenosine + Spermidine  (cytosol_0)
   Genes: fig|749537.3.peg.3219

11. Methylthioadenosine methylthioribohydrolase, EC 3.2.2.16, 3.2.2.9
   H2O + 5-Methylthioadenosine ⇌ Adenine + 5-Methylthio-D-ribose  (cytosol_0)
   Genes: (fig|749537.3.peg.3263) and (fig|749537.3.peg.3263)

12. S-Adenosyl-L-homocysteine homocysteinylribohydrolase, EC 3.2.2.9
   H2O + S-Adenosyl-homocysteine ⇌ Adenine + S-Ribosylhomocysteine  (cytosol_0)
   Genes: (fig|749537.3.peg.3263) and (fig|749537.3.peg.3263)

13. L-methionine:oxidized-thioredoxin S-oxidoreductase, EC 1.8.4.13, 1.8.4.14
   H2O + L-Methionine + trdox ⇌ L-Methionine S-oxide + trdrd  (cytosol_0)
   Genes: fig|749537.3.peg.432

14. 2-keto-4-methylthiobutyrate transamination, EC 2.6.1.5, 2.6.1.57
   L-Glutamate + 4-methylthio 2-oxobutyrate ⇌ 2-Oxoglutarate + L-Methionine  (cytosol_0)
   Genes: fig|749537.3.peg.3950

15. L methionine methanethiol lyase deaminating2 oxobutanoate forming, EC 4.4.1.11
   H2O + L-Methionine ⇌ NH3 + 2-Oxobutyrate + MTTL  (cytosol_0)
   Genes: fig|749537.3.peg.1134

16. 5-Methyltetrahydrofolate:L-homocysteine S-methyltransferase, EC 2.1.1.13
   Homocysteine + 5-Methyltetrahydrofolate ⇌ L-Methionine + Tetrahydrofolate  (cytosol_0)
   Genes: fig|749537.3.peg.81

17. 3-Mercaptolactate:NAD+ oxidoreductase, EC 1.1.1.27
   NAD + 3-Mercaptolactate ⇌ NADH + H+ + Mercaptopyruvate  (cytosol_0)
   Genes: (fig|749537.3.peg.2416) or (fig|749537.3.peg.3350)

18. Succinyl-CoA:L-homoserine O-succinyltransferase, EC 2.3.1.46
   Succinyl-CoA + L-Homoserine → CoA + O-Succinyl-L-homoserine  (cytosol_0)
   Genes: fig|749537.3.peg.555

19. O Succinyl L homoserine succinate lyase deaminating 2 oxobutanoate forming, EC 2.5.1.48, 4.3.1.-
   H2O + O-Succinyl-L-homoserine → NH3 + Succinate + H+ + 2-Oxobutyrate  (cytosol_0)
   Genes: fig|749537.3.peg.824

Subsystem: Cysteine and methionine metabolism